# Metabolic pathways - Phlebotomus papatasi (part 8 of 8)
KEGG pathway ppap01100
Organism: Phlebotomus papatasi (Eukaryotes > Animals > Insects > Diptera)
The steps and any description are KEGG's general ones. This genome's genes are matched to them by orthology.
Only part of this genome's gene assignments is listed here.

Further reactions:
4-Trimethylammoniobutanal <=> 4-Trimethylammoniobutanoate. 4-Trimethylammoniobutanal + NAD+ + H2O <=> 4-Trimethylammoniobutanoate + NADH + H+ (R03283, EC 1.2.1.3). Catalysed by aldehyde dehydrogenase family 7 member A1: Aldh7A1.
4-Trimethylammoniobutanoate <=> Carnitine. 4-Trimethylammoniobutanoate + 2-Oxoglutarate + Oxygen <=> Carnitine + Succinate + CO2 (R02397, EC 1.14.11.1). Catalysed by gamma-butyrobetaine dioxygenase: 129799319.
Pseudouridine <=> Pseudouridine 5'-phosphate. ATP + Pseudouridine <=> ADP + Pseudouridine 5'-phosphate (R03315, EC 2.7.1.83). Catalysed by pseudouridylate synthase / pseudouridine kinase: 129803882.
Protein lysine <=> Procollagen 5-hydroxy-L-lysine. Protein lysine + 2-Oxoglutarate + Oxygen <=> Procollagen 5-hydroxy-L-lysine + Succinate + CO2 (R03376, EC 1.14.11.4). Catalysed by procollagen-lysine,2-oxoglutarate 5-dioxygenase, invertebrate: Plod (129798441).
Procollagen 5-hydroxy-L-lysine <=> 5-(D-Galactosyloxy)-L-lysine-procollagen. UDP-alpha-D-galactose + Procollagen 5-hydroxy-L-lysine <=> UDP + 5-(D-Galactosyloxy)-L-lysine-procollagen (R03380, EC 2.4.1.50). Catalysed by collagen beta-1,O-galactosyltransferase: 129803341.
L-Hydroxylysine <=> 5-Phosphooxy-L-lysine. GTP + L-Hydroxylysine <=> GDP + 5-Phosphooxy-L-lysine (R03378, EC 2.7.1.81). Catalysed by hydroxylysine kinase: 129807436.
1-(1-Alkenyl)-sn-glycero-3-phosphoethanolamine <=> sn-Glycero-3-phosphoethanolamine. 1-(1-Alkenyl)-sn-glycero-3-phosphoethanolamine + H2O <=> Aldehyde + sn-Glycero-3-phosphoethanolamine (R03415, EC 3.3.2.2). Catalysed by alkenylglycerophosphocholine hydrolase: 129799829.
N6,N6,N6-Trimethyl-L-lysine <=> (3S)-3-Hydroxy-N6,N6,N6-trimethyl-L-lysine. N6,N6,N6-Trimethyl-L-lysine + 2-Oxoglutarate + Oxygen <=> (3S)-3-Hydroxy-N6,N6,N6-trimethyl-L-lysine + Succinate + CO2 (R03451, EC 1.14.11.8). Catalysed by trimethyllysine dioxygenase: Tmlh (129801931).
Phylloquinone <=> Vitamin K1 epoxide. Phylloquinone + Oxidized dithiothreitol + H2O <=> Vitamin K1 epoxide + Dithiothreitol (R03511, EC 1.17.4.4). Catalysed by vitamin-K-epoxide reductase (warfarin-sensitive): Vkor (129806448).
Vitamin K1 epoxide <=> Phylloquinol. Gla protein + Vitamin K1 epoxide + H2O <=> Gla protein precursor + Phylloquinol + CO2 + Oxygen (R05144, EC 4.1.1.90). Catalysed by vitamin K-dependent gamma-carboxylase: 129800614.
2-Hydroxyglutarate <=> 2-Oxoglutarate. 2-Hydroxyglutarate + FAD <=> 2-Oxoglutarate + FADH2 (R03534, EC 1.1.99.2). Catalysed by 2-hydroxyglutarate dehydrogenase: L2HGDH (129804288).
Carbamate <=> Carbamoyl phosphate. ATP + Carbamate <=> ADP + Carbamoyl phosphate (R01395, EC 6.3.5.5). Catalysed by carbamoyl-phosphate synthase / aspartate carbamoyltransferase / dihydroorotase: rudimentary.
Selenophosphoric acid <=> L-Selenocysteinyl-tRNA(Sec). O-Phosphoseryl-tRNA(Sec) + Selenophosphoric acid + H2O <=> L-Selenocysteinyl-tRNA(Sec) + 2 Orthophosphate (R08224, EC 2.9.1.2). Catalysed by O-phospho-L-seryl-tRNASec:L-selenocysteinyl-tRNA synthase: 129806473.
Linoleate <=> Phosphatidylcholine. Phosphatidylcholine + H2O <=> 1-Acyl-sn-glycero-3-phosphocholine + Linoleate (R07064, EC 3.1.1.4). Catalysed by secretory phospholipase A2: 129803272, 129806369, GXIVsPLA2; calcium-independent phospholipase A2: iPLA2-VIA.
Glutaminyl-tRNA <=> L-Glutamine. ATP + L-Glutamine + tRNA(Gln) <=> AMP + Diphosphate + Glutaminyl-tRNA (R03652, EC 6.1.1.18). Catalysed by glutaminyl-tRNA synthetase: GlnRS (129810264).
L-Dopachrome <=> 5,6-Dihydroxyindole-2-carboxylate (R03673, EC 5.3.3.12). Catalysed by dopachrome tautomerase: 129798055, 129798427, 129798510, 129798678, 129799512.
2-Dehydro-3-deoxy-L-fuconate <=> L-Fuconate. L-Fuconate <=> 2-Dehydro-3-deoxy-L-fuconate + H2O (R03688, EC 4.2.1.68). Catalysed by L-fuconate dehydratase: 129801184.
Tryparedoxin <=> Tryparedoxin disulfide. 2'-Deoxyribonucleoside diphosphate + Tryparedoxin disulfide + H2O <=> Ribonucleoside diphosphate + Tryparedoxin (R08363, EC 1.17.4.1). Catalysed by ribonucleoside-diphosphate reductase subunit M1: RnrL; ribonucleoside-diphosphate reductase subunit M2: RnrS.
Protein lysine <=> Protein N6-methyl-L-lysine. Protein lysine + S-Adenosyl-L-methionine <=> Protein N6-methyl-L-lysine + S-Adenosyl-L-homocysteine (R03875, EC 2.1.1.354, 2.1.1.355, 2.1.1.356, 2.1.1.357, 2.1.1.360, 2.1.1.361, 2.1.1.367). Catalysed by [histone H3]-lysine9 N-methyltransferase (ecotropic virus integration site 1 protein): 129807225; [histone H3]-lysine4 N-trimethyltransferase ASH1L: ash1 (129799957); [histone H3]-lysine4 N-trimethyltransferase MLL1: trx (129810432); [histone H3]-lysine9 N-trimethyltransferase SUV39H: Su(var)3-9 (129809833); [histone H3]-lysine9 N-trimethyltransferase EHMT: G9a (129803662); [histone H3]-lysine4 N-trimethyltransferase SETD1: Set1 (129810262); [histone H3]-lysine36 N-dimethyltransferase NSD2: NSD (129800656); [histone H3]-lysine4/36 N-trimethyltransferase SMYD: Smyd3 (129800060); [histone H3]-lysine79 N-trimethyltransferase: gpp (129803183); [histone H4]-lysine20 N-methyltransferase SETD8: Set8 (129798929); [histone H3]-lysine27 N-trimethyltransferase EZH2: E(z) (129803598).
Protein N6-methyl-L-lysine <=> Protein N6,N6-dimethyl-L-lysine. S-Adenosyl-L-methionine + Protein N6-methyl-L-lysine <=> S-Adenosyl-L-homocysteine + Protein N6,N6-dimethyl-L-lysine (R04866, EC 2.1.1.354, 2.1.1.355, 2.1.1.356, 2.1.1.357, 2.1.1.360). Catalysed by [histone H3]-lysine4 N-trimethyltransferase ASH1L: ash1; [histone H3]-lysine4 N-trimethyltransferase MLL1: trx; [histone H3]-lysine9 N-trimethyltransferase SUV39H: Su(var)3-9; [histone H3]-lysine9 N-trimethyltransferase EHMT: G9a; [histone H3]-lysine4 N-trimethyltransferase SETD1: Set1; [histone H3]-lysine36 N-dimethyltransferase NSD2: NSD; [histone H3]-lysine4/36 N-trimethyltransferase SMYD: Smyd3; [histone H3]-lysine79 N-trimethyltransferase: gpp; [histone H3]-lysine27 N-trimethyltransferase EZH2: E(z).
Protein N6,N6-dimethyl-L-lysine <=> Protein N6,N6,N6-trimethyl-L-lysine. S-Adenosyl-L-methionine + Protein N6,N6-dimethyl-L-lysine <=> S-Adenosyl-L-homocysteine + Protein N6,N6,N6-trimethyl-L-lysine (R04867, EC 2.1.1.354, 2.1.1.355, 2.1.1.356, 2.1.1.360, 2.1.1.366). Catalysed by [histone H3]-lysine4 N-trimethyltransferase ASH1L: ash1; [histone H3]-lysine4 N-trimethyltransferase MLL1: trx; [histone H3]-lysine9 N-trimethyltransferase SUV39H: Su(var)3-9; [histone H3]-lysine9 N-trimethyltransferase EHMT: G9a; [histone H3]-N6,N6-dimethyl-lysine9 N-methyltransferase: egg (129801661); [histone H3]-lysine4 N-trimethyltransferase SETD1: Set1; [histone H3]-lysine36 N-dimethyltransferase NSD2: NSD; [histone H3]-lysine4/36 N-trimethyltransferase SMYD: Smyd3; [histone H3]-lysine79 N-trimethyltransferase: gpp; [histone H3]-lysine27 N-trimethyltransferase EZH2: E(z).
Glutaminyl-tRNA <=> L-Glutamyl-tRNA(Gln). Glutaminyl-tRNA + L-Glutamate + Orthophosphate + ADP <=> L-Glutamyl-tRNA(Gln) + L-Glutamine + ATP + H2O (R03905, EC 6.3.5.7). Catalysed by aspartyl-tRNA(Asn)/glutamyl-tRNA(Gln) amidotransferase subunit A: GatA (129799362); aspartyl-tRNA(Asn)/glutamyl-tRNA(Gln) amidotransferase subunit B: GatB (129798573); aspartyl-tRNA(Asn)/glutamyl-tRNA(Gln) amidotransferase subunit C: GatC (129799587).
3-Hydroxyisovaleryl-CoA <=> 3-Methylcrotonyl-CoA. 3-Hydroxyisovaleryl-CoA <=> 3-Methylcrotonyl-CoA + H2O (R04137, EC 4.2.1.17). Catalysed by enoyl-CoA hydratase: Echs1; enoyl-CoA hydratase / long-chain 3-hydroxyacyl-CoA dehydrogenase: Mtpalpha.
2-Acyl-1-alkyl-sn-glycero-3-phosphate <=> 1-Alkyl-2-acylglycerol. 2-Acyl-1-alkyl-sn-glycero-3-phosphate + H2O <=> 1-Alkyl-2-acylglycerol + Orthophosphate (R04162, EC 3.1.3.4). Catalysed by phospholipid phosphatase: 129800632, 129810137, 129810149.
Globoside <=> alpha-D-Galactosyl-(1->4)-beta-D-galactosyl-(1->4)-beta-D-glucosyl-(1<->1)-ceramide. alpha-D-Galactosyl-(1->4)-beta-D-galactosyl-(1->4)-beta-D-glucosyl-(1<->1)-ceramide + N-Acetyl-D-galactosamine <=> Globoside + H2O (R04184, EC 3.2.1.52). Catalysed by hexosaminidase: 129804899.
(2S,3S)-3-Hydroxy-2-methylbutanoyl-CoA <=> 2-Methylacetoacetyl-CoA. (2S,3S)-3-Hydroxy-2-methylbutanoyl-CoA + NAD+ <=> 2-Methylacetoacetyl-CoA + NADH + H+ (R04203, EC 1.1.1.178, 1.1.1.35). Catalysed by 3-hydroxyacyl-CoA dehydrogenase / 3-hydroxy-2-methylbutyryl-CoA dehydrogenase: scu (129807800).
(2S,3S)-3-Hydroxy-2-methylbutanoyl-CoA <=> 2-Methylbut-2-enoyl-CoA. (2S,3S)-3-Hydroxy-2-methylbutanoyl-CoA <=> 2-Methylbut-2-enoyl-CoA + H2O (R04204, EC 4.2.1.17). Catalysed by enoyl-CoA hydratase: Echs1; enoyl-CoA hydratase / long-chain 3-hydroxyacyl-CoA dehydrogenase: Mtpalpha.
2-Methylbut-2-enoyl-CoA <=> (S)-2-Methylbutanoyl-CoA. (S)-2-Methylbutanoyl-CoA + Acceptor <=> 2-Methylbut-2-enoyl-CoA + Reduced acceptor (R03172, EC 1.3.8.1, 1.3.8.5). Catalysed by butyryl-CoA dehydrogenase: 129806122; short-chain 2-methylacyl-CoA dehydrogenase: 129801347.
2-Aminoethylphosphonate <=> CMP-2-aminoethylphosphonate. CTP + 2-Aminoethylphosphonate <=> Diphosphate + CMP-2-aminoethylphosphonate (R04247, EC 2.7.7.14). Catalysed by ethanolamine-phosphate cytidylyltransferase: Pect.
CMP-2-aminoethylphosphonate <=> Diacylglyceryl-2-aminoethylphosphonate. CMP-2-aminoethylphosphonate + 1,2-Diacyl-sn-glycerol <=> CMP + Diacylglyceryl-2-aminoethylphosphonate (R04920, EC 2.7.8.1). Catalysed by ethanolaminephosphotransferase: 129803791, 129807073; choline/ethanolamine phosphotransferase: bbc.
O-1-Alk-1-enyl-2-acyl-sn-glycero-3-phosphoethanolamine <=> 1-Alkyl-2-acylglycerophosphoethanolamine. 1-Alkyl-2-acylglycerophosphoethanolamine + 2 Ferrocytochrome b5 + Oxygen + 2 H+ <=> O-1-Alk-1-enyl-2-acyl-sn-glycero-3-phosphoethanolamine + 2 Ferricytochrome b5 + 2 H2O (R04571, EC 1.14.19.77). Catalysed by plasmanylethanolamine desaturase: Kua (129801875).
O-1-Alk-1-enyl-2-acyl-sn-glycero-3-phosphoethanolamine <=> 1-Alkenyl-2-acylglycerol. O-1-Alk-1-enyl-2-acyl-sn-glycero-3-phosphoethanolamine + CMP <=> 1-Alkenyl-2-acylglycerol + CDP-ethanolamine (R07384, EC 2.7.8.1). Catalysed by ethanolaminephosphotransferase: 129803791, 129807073; choline/ethanolamine phosphotransferase: bbc.
O-1-Alk-1-enyl-2-acyl-sn-glycero-3-phosphoethanolamine <=> 2-Acyl-1-(1-alkenyl)-sn-glycero-3-phosphate. O-1-Alk-1-enyl-2-acyl-sn-glycero-3-phosphoethanolamine + H2O <=> 2-Acyl-1-(1-alkenyl)-sn-glycero-3-phosphate + Ethanolamine (R07385, EC 3.1.4.4). Catalysed by phospholipase D1/2: Pld; phospholipase D3/4: 129808086.
Phosphatidylinositol-3,4,5-trisphosphate <=> 1-Phosphatidyl-D-myo-inositol 4,5-bisphosphate. Phosphatidylinositol-3,4,5-trisphosphate + H2O <=> 1-Phosphatidyl-D-myo-inositol 4,5-bisphosphate + Orthophosphate (R04513, EC 3.1.3.67). Catalysed by phosphatidylinositol-3,4,5-trisphosphate 3-phosphatase and dual-specificity protein phosphatase PTEN: Pten.
Phosphatidylinositol-3,4,5-trisphosphate <=> 1-Phosphatidyl-D-myo-inositol 4,5-bisphosphate. ATP + 1-Phosphatidyl-D-myo-inositol 4,5-bisphosphate <=> ADP + Phosphatidylinositol-3,4,5-trisphosphate (R04545, EC 2.7.1.153). Catalysed by phosphatidylinositol-4,5-bisphosphate 3-kinase catalytic subunit alpha/beta/delta: Pi3K92E (129804305).
D-Galactosyl-N-acetyl-D-galactosaminyl-(N-acetylneuraminyl)-D-galactosyl-D-glucosylceramide <=> N-Acetyl-D-galactosaminyl-(N-acetylneuraminyl)-D-galactosyl-D-glucosylceramide. D-Galactosyl-N-acetyl-D-galactosaminyl-(N-acetylneuraminyl)-D-galactosyl-D-glucosylceramide + H2O <=> N-Acetyl-D-galactosaminyl-(N-acetylneuraminyl)-D-galactosyl-D-glucosylceramide + D-Galactose (R04633, EC 3.2.1.23). Catalysed by beta-galactosidase: 129805848.
N-Acetyl-D-galactosaminyl-(N-acetylneuraminyl)-D-galactosyl-D-glucosylceramide <=> GM3. N-Acetyl-D-galactosaminyl-(N-acetylneuraminyl)-D-galactosyl-D-glucosylceramide + H2O <=> GM3 + N-Acetyl-D-galactosamine (R04586, EC 3.2.1.52). Catalysed by hexosaminidase: 129804899.
5-Hydroxyindoleacetaldehyde <=> 5-Hydroxyindoleacetate. 5-Hydroxyindoleacetaldehyde + NAD+ + H2O <=> 5-Hydroxyindoleacetate + H+ + NADH (R04903, EC 1.2.1.3). Catalysed by aldehyde dehydrogenase family 7 member A1: Aldh7A1.
5-Hydroxykynurenamine <=> 5-Hydroxykynurenine. 5-Hydroxykynurenamine + CO2 <=> 5-Hydroxykynurenine (R04909, EC 4.1.1.28). Catalysed by aromatic-L-amino-acid/L-tryptophan decarboxylase: 129806629.
Se-Methyl-L-selenocysteine <=> Methaneselenol. Se-Methyl-L-selenocysteine + H2O <=> Pyruvate + Ammonia + Methaneselenol (R09366, EC 4.4.1.1, 4.4.1.13). Catalysed by kynurenine---oxoglutarate transaminase / cysteine-S-conjugate beta-lyase / glutamine---phenylpyruvate transaminase: Kyat; cystathionine gamma-lyase: 129799822, 129803475, 129807443.
L-Selenocystathionine <=> Selenohomocysteine. L-Selenocystathionine + H2O <=> Selenohomocysteine + Ammonia + Pyruvate (R04941, EC 4.4.1.13). Catalysed by kynurenine---oxoglutarate transaminase / cysteine-S-conjugate beta-lyase / glutamine---phenylpyruvate transaminase: Kyat.
L-Selenomethionine <=> Methaneselenol. L-Selenomethionine + H2O <=> Methaneselenol + Ammonia + 2-Oxobutanoate (R04770, EC 4.4.1.1). Catalysed by cystathionine gamma-lyase: 129799822, 129803475, 129807443.
L-Selenomethionine <=> Selenomethionyl-tRNA(Met). ATP + L-Selenomethionine + tRNA(Met) <=> AMP + Diphosphate + Selenomethionyl-tRNA(Met) (R04773, EC 6.1.1.10). Catalysed by methionyl-tRNA synthetase: MetRS (129801772).
GA1 <=> GA2. GA1 + H2O <=> GA2 + D-Galactose (R05112, EC 3.2.1.23). Catalysed by beta-galactosidase: 129805848.
GA2 <=> Lactosylceramide. GA2 + H2O <=> Lactosylceramide + N-Acetyl-D-galactosamine (R03492, EC 3.2.1.52). Catalysed by hexosaminidase: 129804899.
trans-3-Chloroallyl aldehyde <=> trans-3-Chloro-2-propene-1-ol. trans-3-Chloro-2-propene-1-ol + NAD+ <=> trans-3-Chloroallyl aldehyde + NADH + H+ (R05233, EC 1.1.1.1). Catalysed by S-(hydroxymethyl)glutathione dehydrogenase / alcohol dehydrogenase: Fdh.
cis-3-Chloroallyl aldehyde <=> cis-3-Chloro-2-propene-1-ol. cis-3-Chloro-2-propene-1-ol + NAD+ <=> cis-3-Chloroallyl aldehyde + NADH + H+ (R05234, EC 1.1.1.1). Catalysed by S-(hydroxymethyl)glutathione dehydrogenase / alcohol dehydrogenase: Fdh.
1-Phosphatidyl-1D-myo-inositol 3,5-bisphosphate <=> 1-Phosphatidyl-1D-myo-inositol 3-phosphate. ATP + 1-Phosphatidyl-1D-myo-inositol 3-phosphate <=> ADP + 1-Phosphatidyl-1D-myo-inositol 3,5-bisphosphate (R05802, EC 2.7.1.150). Catalysed by 1-phosphatidylinositol-3-phosphate 5-kinase: fab1 (129804412).
L-Allothreonine <=> Glycine. L-Allothreonine <=> Glycine + Acetaldehyde (R06171, EC 4.1.2.48). Catalysed by threonine aldolase: 129803647.
9(10)-EpOME <=> Linoleate. Linoleate + Oxygen + NADPH + H+ <=> 9(10)-EpOME + NADP+ + H2O (R07055, EC 1.14.14.1). Catalysed by cytochrome P450 family 3 subfamily A: 129809577.
12(13)-EpOME <=> Linoleate. Linoleate + Oxygen + NADPH + H+ <=> 12(13)-EpOME + NADP+ + H2O (R07056, EC 1.14.14.1). Catalysed by cytochrome P450 family 3 subfamily A: 129809577.
1-(1-Alkenyl)-sn-glycero-3-phosphoethanolamine <=> O-1-Alk-1-enyl-2-acyl-sn-glycero-3-phosphoethanolamine. O-1-Alk-1-enyl-2-acyl-sn-glycero-3-phosphoethanolamine + H2O <=> 1-(1-Alkenyl)-sn-glycero-3-phosphoethanolamine + Carboxylate (R07379, EC 3.1.1.4). Catalysed by secretory phospholipase A2: 129803272, 129806369, GXIVsPLA2; calcium-independent phospholipase A2: iPLA2-VIA.
9-cis-Retinol <=> 9-cis-Retinal. 9-cis-Retinol + NADP+ <=> 9-cis-Retinal + NADPH + H+ (R08383, EC 1.1.1.-). Catalysed by dehydrogenase/reductase SDR family member 4: 129801033.
N-Acetyl-D-galactosamine <=> N-Acetyl-alpha-D-galactosamine 1-phosphate. N-Acetyl-D-galactosamine + ATP <=> N-Acetyl-alpha-D-galactosamine 1-phosphate + ADP (R08967, EC 2.7.1.157). Catalysed by N-acetylgalactosamine kinase: Galk (129800759).
Phosphatidylinositol-3,4,5-trisphosphate <=> 1-Phosphatidyl-1D-myo-inositol 3,4-bisphosphate. Phosphatidylinositol-3,4,5-trisphosphate + H2O <=> 1-Phosphatidyl-1D-myo-inositol 3,4-bisphosphate + Orthophosphate (R09827, EC 3.1.3.36). Catalysed by inositol polyphosphate 5-phosphatase INPP5B/F: Ocrl; inositol polyphosphate 5-phosphatase INPP5E: INPP5E; synaptojanin: Synj.
Leukotriene C4 <=> Leukotriene D4. Leukotriene C4 + H2O <=> Leukotriene D4 + L-Glutamate (R09875, EC 3.4.19.14). Catalysed by gamma-glutamyltranspeptidase / glutathione hydrolase / leukotriene-C4 hydrolase: 129807050.
2,3-Epoxymenaquinone <=> Menaquinol. 2,3-Epoxymenaquinone + Gla protein + H2O <=> Menaquinol + Gla protein precursor + CO2 + Oxygen (R09991, EC 4.1.1.90). Catalysed by vitamin K-dependent gamma-carboxylase: 129800614.
2,3-Epoxymenaquinone <=> Menaquinone. 2,3-Epoxymenaquinone + Dithiothreitol <=> Menaquinone + Oxidized dithiothreitol + H2O (R09992, EC 1.17.4.4). Catalysed by vitamin-K-epoxide reductase (warfarin-sensitive): Vkor.
Very-long-chain (3R)-3-hydroxyacyl-CoA <=> Very-long-chain 3-oxoacyl-CoA. Very-long-chain (3R)-3-hydroxyacyl-CoA + NADP+ <=> Very-long-chain 3-oxoacyl-CoA + NADPH + H+ (R10826, EC 1.1.1.330). Catalysed by 17beta-estradiol 17-dehydrogenase / very-long-chain 3-oxoacyl-CoA reductase: spidey.
Very-long-chain (3R)-3-hydroxyacyl-CoA <=> Very-long-chain trans-2,3-dehydroacyl-CoA. Very-long-chain (3R)-3-hydroxyacyl-CoA <=> Very-long-chain trans-2,3-dehydroacyl-CoA + H2O (R10827, EC 4.2.1.134). Catalysed by very-long-chain (3R)-3-hydroxyacyl-CoA dehydratase: Hacd1 (129804048), Hacd2 (129808759).
1-Phosphatidyl-1D-myo-inositol 3,5-bisphosphate <=> 1-Phosphatidyl-1D-myo-inositol 5-phosphate. 1-Phosphatidyl-1D-myo-inositol 3,5-bisphosphate + H2O <=> 1-Phosphatidyl-1D-myo-inositol 5-phosphate + Orthophosphate (R10928, EC 3.1.3.95). Catalysed by myotubularin-related protein 1/2: mtm (129806908); myotubularin-related protein 3/4: 129804613; myotubularin-related protein 6/7/8: Mtmr6 (129801053); myotubularin-related protein 14: EDTP (129798189).
(S)-2-Aminobutanoate <=> 2-Oxobutanoate. (S)-2-Aminobutanoate + 2-Oxoglutarate <=> 2-Oxobutanoate + L-Glutamate (R10991, EC 2.6.1.42). Catalysed by branched-chain amino acid aminotransferase: Bcat.
(S)-2-Aminobutanoate <=> 2-Oxobutanoate. L-Alanine + 2-Oxobutanoate <=> Pyruvate + (S)-2-Aminobutanoate (R10992, EC 2.6.1.44). Catalysed by alanine-glyoxylate transaminase / (R)-3-amino-2-methylpropionate-pyruvate transaminase: 129802887.
(S)-2-Aminobutanoate <=> gamma-L-Glutamyl-L-2-aminobutyrate. ATP + L-Glutamate + (S)-2-Aminobutanoate <=> ADP + Orthophosphate + gamma-L-Glutamyl-L-2-aminobutyrate (R10993, EC 6.3.2.2). Catalysed by glutamate---cysteine ligase catalytic subunit: Gclc; glutamate---cysteine ligase regulatory subunit: Gclm.
gamma-L-Glutamyl-L-2-aminobutyrate <=> Ophthalmate. ATP + gamma-L-Glutamyl-L-2-aminobutyrate + Glycine <=> ADP + Orthophosphate + Ophthalmate (R10994, EC 6.3.2.3). Catalysed by glutathione synthase: Gss1.
1-Phosphatidyl-1D-myo-inositol 3,5-bisphosphate <=> 1-Phosphatidyl-1D-myo-inositol 3-phosphate. 1-Phosphatidyl-1D-myo-inositol 3,5-bisphosphate + H2O <=> 1-Phosphatidyl-1D-myo-inositol 3-phosphate + Orthophosphate (R12124, EC 3.1.3.-). Catalysed by phosphatidylinositol 3,5-bisphosphate 5-phosphatase: FIG4 (129805589).
Dolichol <=> Dolichyl phosphate. CTP + Dolichol <=> CDP + Dolichyl phosphate (R01018, EC 2.7.1.108). Catalysed by dolichol kinase: Dolk (129802725).
C22972 <=> C22966 + Hexadecanoic acid. C22972 + H2O <=> C22966 + Hexadecanoic acid (R12687, EC 3.-.-.-). Catalysed by GPI inositol-deacylase: 129806571.
C22966 <=> C22967. C22966 + H2O <=> C22967 + Unsaturated fatty acid (R13395, EC 3.1.1.-). Catalysed by post-GPI attachment to proteins factor 3: PGAP3.
Acyl-[acyl-carrier protein] + Malonyl-[acyl-carrier protein] <=> 3-Oxoacyl-[acyl-carrier protein] + CO2 + Acyl-carrier protein (R02768, EC 2.3.1.179). Catalysed by 3-oxoacyl-[acyl-carrier-protein] synthase II: 129807490.

Other genes on the map:
RFeSP (129805981): ubiquinol-cytochrome c reductase iron-sulfur subunit [K00411; EC 7.1.1.8]
CYTB (26044640): ubiquinol-cytochrome c reductase cytochrome b subunit [K00412]
Cyt-c1 (129802561): ubiquinol-cytochrome c reductase cytochrome c1 subunit [K00413]
UQCR-C2 (129804722): ubiquinol-cytochrome c reductase core subunit 2 [K00415]
129800647: ubiquinol-cytochrome c reductase subunit 6 [K00416]
129803076: cytochrome b-c1 complex subunit 7-like [K00417]
UQCR-Q (129804046): ubiquinol-cytochrome c reductase subunit 8 [K00418]
ox (129803080): ubiquinol-cytochrome c reductase subunit 9 [K00419]
Hsepi (129800875): heparosan-N-sulfate-glucuronate 5-epimerase [K01793; EC 5.1.3.17]
ATP8 (26044651): F-type H+-transporting ATPase subunit 8 [K02125]
ATP6 (26044633): F-type H+-transporting ATPase subunit a [K02126]
ATPsynB (129806720): F-type H+-transporting ATPase subunit b [K02127]
ATPsynC (129809250): F-type H+-transporting ATPase subunit c [K02128]
ATPsynE (129802814): F-type H+-transporting ATPase subunit e [K02129]
ATPsynF (129809617): F-type H+-transporting ATPase subunit f [K02130]
ATPsynCF6 (129799929): F-type H+-transporting ATPase subunit 6 [K02131]
blw (129800453): F-type H+-transporting ATPase subunit alpha [K02132]
ATPsynbeta (129808724): F-type H+-transporting ATPase subunit beta [K02133; EC 7.1.2.2]
ATPsyndelta (129805322): F-type H+-transporting ATPase subunit delta [K02134]
sun (129807774): F-type H+-transporting ATPase subunit epsilon [K02135]
ATPsyngamma (129801409): F-type H+-transporting ATPase subunit gamma [K02136]
ATPsynO (129809839): F-type H+-transporting ATPase subunit O [K02137]
129799330: ATP synthase subunit d, mitochondrial-like [K02138]
VhaSFD (129807057): V-type H+-transporting ATPase subunit H [K02144]
129799965: V-type H+-transporting ATPase subunit A [K02145; EC 7.1.2.2]
VhaAC39-1 (129806871): V-type H+-transporting ATPase subunit d [K02146]
Vha55 (129802441): V-type H+-transporting ATPase subunit B [K02147]
Vha44 (129801646): V-type H+-transporting ATPase subunit C [K02148]
129810405: V-type H+-transporting ATPase subunit D [K02149]
Vha26 (129805500): V-type H+-transporting ATPase subunit E [K02150]
129801619: V-type H+-transporting ATPase subunit e [K02153]
Vha16-1 (129798194): V-type H+-transporting ATPase 16kDa proteolipid subunit [K02155]
129809026: cytochrome c oxidase subunit 1 [K02256; EC 7.1.1.9]
COX1 (26044648): cytochrome c oxidase subunit 1 [K02256; EC 7.1.1.9]
Cox11 (129803062): cytochrome c oxidase assembly protein subunit 11 [K02258]
Cox17 (129805756): cytochrome c oxidase assembly protein subunit 17 [K02260]
129806240: cytochrome c oxidase subunit 4 [K02263]
COX5A (129804292): cytochrome c oxidase subunit 5a [K02264]
129806242: cytochrome c oxidase subunit 5b [K02265]
levy (129807375): cytochrome c oxidase subunit 6a [K02266]
cype (129807598): cytochrome c oxidase subunit 6c [K02268]
129801624: cytochrome c oxidase subunit 7c [K02272]
sfl (129803880): heparan sulfate N-deacetylase/N-sulfotransferase NDST2 [K02577; EC 3.5.1.-, 2.8.2.8]
129800722: MFS transporter, PAT family, solute carrier family 33 (acetyl-CoA transportor), member 1 [K03372; EC 2.3.1.-]
129804140: V-type H+-transporting ATPase 21kDa proteolipid subunit [K03661]
VhaAC45 (129810044): V-type H+-transporting ATPase S1 subunit [K03662]
ND-18 (129804959): NADH dehydrogenase (ubiquinone) Fe-S protein 4 [K03937]
ND-15 (129803554): NADH dehydrogenase (ubiquinone) Fe-S protein 5 [K03938]
ND-13A (129806834): NADH dehydrogenase (ubiquinone) Fe-S protein 6 [K03939]
ND-MWFE (129804489): NADH dehydrogenase (ubiquinone) 1 alpha subcomplex subunit 1 [K03945]
ND-B8 (129809867): NADH dehydrogenase (ubiquinone) 1 alpha subcomplex subunit 2 [K03946]
129807446: cytochrome c oxidase subunit NDUFA4-like [K03948]
ND-13B (129802602): NADH dehydrogenase (ubiquinone) 1 alpha subcomplex subunit 5 [K03949]
ND-B14 (129801987): NADH dehydrogenase (ubiquinone) 1 alpha subcomplex subunit 6 [K03950]
129806881: NADH dehydrogenase (ubiquinone) 1 alpha subcomplex subunit 7 [K03951]
ND-19 (129801865): NADH dehydrogenase (ubiquinone) 1 alpha subcomplex subunit 8 [K03952]
ND-39 (129803351): NADH dehydrogenase (ubiquinone) 1 alpha subcomplex subunit 9 [K03953]
ND-42 (129809786): NADH dehydrogenase (ubiquinone) 1 alpha subcomplex subunit 10 [K03954]
ND-ACP (129800902): NADH dehydrogenase (ubiquinone) 1 alpha/beta subcomplex 1, acyl-carrier protein [K03955]
ND-B14.7 (129804573): NADH dehydrogenase (ubiquinone) 1 alpha subcomplex subunit 11 [K03956]
ND-MNLL (129806134): NADH dehydrogenase (ubiquinone) 1 beta subcomplex subunit 1 [K03957]
129798685: NADH dehydrogenase (ubiquinone) 1 beta subcomplex subunit 2 [K03958]
ND-B12 (129802876): NADH dehydrogenase (ubiquinone) 1 beta subcomplex subunit 3 [K03959]
ND-B15 (129806812): NADH dehydrogenase (ubiquinone) 1 beta subcomplex subunit 4 [K03960]
ND-SGDH (129804943): NADH dehydrogenase (ubiquinone) 1 beta subcomplex subunit 5 [K03961]
ND-B17 (129807951): NADH dehydrogenase (ubiquinone) 1 beta subcomplex subunit 6 [K03962]
ND-B18 (129797996): NADH dehydrogenase (ubiquinone) 1 beta subcomplex subunit 7 [K03963]
ND-ASHI (129808792): NADH dehydrogenase (ubiquinone) 1 beta subcomplex subunit 8 [K03964]
ND-B22 (129808203): NADH dehydrogenase (ubiquinone) 1 beta subcomplex subunit 9 [K03965]
ND-PDSW (129806590): NADH dehydrogenase (ubiquinone) 1 beta subcomplex subunit 10 [K03966]
ND-B14.5B (129810335): NADH dehydrogenase (ubiquinone) 1 subunit C2 [K03968]
GAA1 (129802131): GPI-anchor transamidase subunit GAA1 [K05289]
PIG-K (129798511): GPI-anchor transamidase subunit K [K05290]
129798638: GPI-anchor transamidase subunit S [K05291]
PIG-T (129799340): GPI-anchor transamidase subunit T [K05292]
PIG-U (129804031): GPI-anchor transamidase subunit U [K05293]
129806828: cytochrome c [K08738]
NP15.6 (129802349): NADH dehydrogenase (ubiquinone) 1 beta subcomplex subunit 11 [K11351]
ND-B17.2 (129806831): NADH dehydrogenase (ubiquinone) 1 alpha subcomplex subunit 12 [K11352]
ND-B16.6 (129800849): NADH dehydrogenase (ubiquinone) 1 alpha subcomplex subunit 13 [K11353]
spo (129803406): cytochrome P450 family 307 subfamily A [K14939]
129802037: 6-phosphofructo-2-kinase / fructose-2,6-biphosphatase 2 [K19029; EC 2.7.1.105, 3.1.3.46]

Modules complete in this genome:
Serine biosynthesis, glycerate-3P => serine (M00020)
GABA (gamma-Aminobutyrate) shunt (M00027)
C10-C20 isoprenoid biosynthesis, non-plant eukaryotes (M00367)
Ubiquinone biosynthesis, eukaryotes, 4-hydroxybenzoate + polyprenyl-PP => ubiquinone (M00128)
Adenine ribonucleotide biosynthesis, IMP => ADP,ATP (M00049)
Guanine ribonucleotide biosynthesis, IMP => GDP,GTP (M00050)
Pyrimidine ribonucleotide biosynthesis, UMP => UDP/UTP,CDP/CTP (M00052)
Inositol phosphate metabolism, PI=> PIP2 => Ins(1,4,5)P3 => Ins(1,3,4,5)P4 (M00130)
Polyamine biosynthesis, arginine => ornithine => putrescine (M00134)
Deoxyribonucleotide biosynthesis, ADP/GDP/CDP/UDP => dATP/dGTP/dCTP/dUTP (M00053)
Leucine degradation, leucine => acetoacetate + acetyl-CoA (M00036)
beta-Oxidation, acyl-CoA synthesis (M00086)
C1-unit interconversion, eukaryotes (M00141)
Glycosaminoglycan biosynthesis, linkage tetrasaccharide (M00057)
Glycosaminoglycan biosynthesis, chondroitin sulfate backbone (M00058)
Glycosaminoglycan biosynthesis, heparan sulfate backbone (M00059)
Cysteine biosynthesis, homocysteine + serine => cysteine (M00338)
NADH dehydrogenase (ubiquinone) Fe-S protein/flavoprotein complex, mitochondria (M00143)
Succinate dehydrogenase (ubiquinone) (M00148)
Citrate cycle, first carbon oxidation, oxaloacetate => 2-oxoglutarate (M00010)
Citrate cycle, second carbon oxidation, 2-oxoglutarate => oxaloacetate (M00011)
Glycolysis, core module involving three-carbon compounds (M00002)
Gluconeogenesis, oxaloacetate => fructose-6P (M00003)
Pentose phosphate pathway (Pentose phosphate cycle) (M00004)
PRPP biosynthesis, ribose-5P => PRPP (M00005)
Pentose phosphate pathway, oxidative phase, glucose-6P => ribulose-5P (M00006)
Glycolysis (Embden-Meyerhof pathway), glucose => pyruvate (M00001)
Glutathione biosynthesis, glutamate => glutathione (M00118)
Fatty acid elongation in endoplasmic reticulum (M00415)
Pentose phosphate pathway, non-oxidative phase, fructose-6P => ribose-5P (M00007)
Malonate semialdehyde pathway, propanoyl-CoA => acetyl-CoA (M00013)
Glucuronate pathway (uronate pathway) (M00014)
Proline biosynthesis, glutamate => proline (M00015)
Coenzyme A biosynthesis, pantothenate => CoA (M00120)
C5 isoprenoid biosynthesis, mevalonate pathway (M00095)
Acylglycerol degradation (M00098)
Sphingosine biosynthesis (M00099)
Sphingosine degradation (M00100)
Cytochrome bc1 complex respiratory unit (M00151)
UDP-Glc biosynthesis, Glc => UDP-Glc (M00549)
Glycine cleavage system (M00621)
Galactose degradation, Leloir pathway, galactose => alpha-D-glucose-1P (M00632)
UDP-Gal biosynthesis, Gal => UDP-Gal (M00554)
N-glycosylation by oligosaccharyltransferase (M00072)
N-glycan precursor trimming (M00073)
F-type ATPase, eukaryotes (M00158)
V-type ATPase, eukaryotes (M00160)
Fatty acid biosynthesis, initiation (M00082)
Fatty acid biosynthesis, elongation (M00083)
Fatty acid elongation in mitochondria (M00085)
beta-Oxidation (M00087)
Triacylglycerol biosynthesis (M00089)
Phosphatidylcholine (PC) biosynthesis, choline => PC (M00090)
Phosphatidylethanolamine (PE) biosynthesis, ethanolamine => PE (M00092)
Ceramide biosynthesis (M00094)
Heme biosynthesis, animals and fungi, glycine => heme (M00868)
Tetrahydrobiopterin biosynthesis, GTP => BH4 (M00842)
Glycogen degradation, glycogen => glucose-6P (M00855)
Lipoic acid biosynthesis, eukaryotes, octanoyl-ACP => dihydrolipoyl-H (M00882)
Lipoic acid biosynthesis, animals and bacteria, octanoyl-ACP => dihydrolipoyl-H => dihydrolipoyl-E2 (M00883)
Molybdenum cofactor biosynthesis, GTP => molybdenum cofactor (M00880)
UDP-GlcNAc biosynthesis, eukaryotes, Fru-6P => UDP-GlcNAc (M00892)
Pyrimidine deoxyribonucleotide biosynthesis, UDP => dTTP (M00938)
Proline degradation, proline => glutamate (M00970)
Proline metabolism (M00972)
Guanine ribonucleotide degradation, GMP => Urate (M00959)
Adenine ribonucleotide degradation, AMP => Urate (M00958)
GDP-L-Fuc biosynthesis, GDP-Man => GDP-L-Fuc (M01016)
GPI-anchor remodeling (M00983)
Molting hormone biosynthesis, insects, 2,22,25-trideoxyecdysone => ecdysone => 20-hydroxyecdysone (M01013)
UDP-GlcNAc biosynthesis, GlcNAc => UDP-GlcNAc (M01003)
GDP-Man biosynthesis, Man => GDP-Man (M01015)
Juvenile hormone biosynthesis, insects, farnesyl-PP => juvenile hormone III (M01047)
GDP-Man biosynthesis, Fru-6P => GDP-Man (M01000)
